One subsystem of 1219382.0 (lanl/friendlyNets), a genome-scale metabolic model of Acinetobacter nectaris: 7 reactions and 7 genes.
The model file names no subsystems; reactions are grouped by the subsystem or pathway that their identifiers have in BiGG, VMH, KEGG or MetaCyc, so a group may be only a fragment of its pathway.

1. UDP-N-acetylmuramate:NADP+ oxidoreductase, EC 1.1.1.158, 1.3.1.98
   NADP + UDP-MurNAc <=> UDP-N-acetylglucosamine enolpyruvate + NADPH + H+  (cytosol)
   Genes: MCF9046062.1

2. chitobiose N-acetylglucosaminohydrolase, EC 3.2.1.52
   Chitobiose + H2O => 2 N-Acetyl-D-glucosamine  (cytosol)
   Genes: MCF9046472.1

3. N-acetyl-D-glucosamine 2-epimerase, EC 2.7.1.59, 5.1.3.8
   N-Acetyl-D-glucosamine <=> N-Acetyl-D-mannosamine  (cytosol)
   Genes: MCF9045306.1

4. Acetyl-CoA:D-glucosamine-1-phosphate N-acetyltransferase, EC 2.3.1.157
   D-Glucosamine1-phosphate + Acetyl-CoA => N-Acetyl-D-glucosamine1-phosphate + CoA + H+  (cytosol)
   Genes: MCF9046106.1 and MCF9046106.1

5. UTP:N-acetyl-alpha-D-glucosamine-1-phosphate uridylyltransferase, EC 2.7.7.23
   UTP + N-Acetyl-D-glucosamine1-phosphate => PPi + UDP-N-acetylglucosamine  (cytosol)
   Genes: MCF9046106.1 and MCF9046106.1

6. Phosphoenolpyruvate:UDP-N-acetyl-D-glucosamine 1-carboxyvinyl-transferase, EC 2.5.1.7
   UDP-N-acetylglucosamine + Phosphoenolpyruvate => Phosphate + UDP-N-acetylglucosamine enolpyruvate  (cytosol)
   Genes: MCF9047242.1

7. D-Glucosamine 1-phosphate 1,6-phosphomutase, EC 5.4.2.10
   D-Glucosamine1-phosphate <=> D-Glucosamine phosphate  (cytosol)
   Genes: MCF9046162.1 or MCF9047027.1

Subsystem: Amino sugar and nucleotide sugar metabolism